Inositol phosphate metabolism in Bifidobacterium breve MCC 0305
Subsystem of AGORA2 Bifidobacterium breve MCC 0305, a genome-scale metabolic model of Bifidobacterium breve MCC 0305, version 2.01. It holds 3 reactions and 1 gene.

1. Myo-Inositol 1-Phosphatase (MI1PP), EC 3.1.3.25
   H2O + 1D-myo-inositol 1-phosphate(2-) → myo-inositol + phosphate  (cytosol)
   Genes: BBM0305_RS08790

2. Myo-Inositol 3-Phosphatase (MI3PP), EC 3.1.3.25
   H2O + 1D-myo-inositol 3-phosphate(2-) → myo-inositol + phosphate  (cytosol)
   Genes: BBM0305_RS08790

3. Myo-Inositol 4-Phosphatase (MI4PP), EC 3.1.3.25
   H2O + 1D-myo-inositol 4-phosphate(2-) → myo-inositol + phosphate  (cytosol)
   Genes: BBM0305_RS08790